One subsystem of Diaphorobacter-nitroreducens (paromita98/RECONSTRUCTION-OF-GENOME-SCALE-METABOLIC-MODEL), a genome-scale metabolic model of Diaphorobacter nitroreducens: 3 reactions.

1. Cysteine hydrogen-sulfide-lyase (adding HCN), EC 4.4.1.9
   HCN + Cysteine ⇌ H+ + H2S + L-3-Cyanoalanine  (cytosol)

2. L-cysteine hydrogen-sulfide-lyase (adding HCN), EC 4.4.1.9
   L-Cysteine + HCN → H+ + H2S + L-3-Cyanoalanine  (cytosol)

3. Cysteine hydrogen-sulfide-lyase (adding HCN), EC 4.4.1.9
   HCN + D-Cysteine → H+ + H2S + L-3-Cyanoalanine  (cytosol)

Subsystem: cyanide detoxification I